# Cardiolipin Biosynthesis CL(22:5(7Z,10Z,13Z,16Z,19Z)/18:1(9Z)/22:5(7Z,10Z,13Z,16Z,19Z)/18:1(9Z)) (SMP0072509, PW073525)

Organism: Mus musculus
Category: Metabolic

## Summary
Cardiolipin (CL) is an important component of the inner mitochondrial membrane where it constitutes about 20% of the total lipid composition. It is essential for the optimal function of numerous enzymes that are involved in mitochondrial energy metabolism (Wikipedia). Cardiolipin biosynthesis occurs mainly in the mitochondria, but there also exists an alternative synthesis route for CDP-diacylglycerol that takes place in the endoplasmic reticulum. This second route may supplement this pathway. All membrane-localized enzymes are coloured dark green in the image. First, dihydroxyacetone phosphate (or glycerone phosphate) from glycolysis is used by the cytosolic enzyme glycerol-3-phosphate dehydrogenase [NAD(+)] to synthesize sn-glycerol 3-phosphate. Second, the mitochondrial outer membrane enzyme glycerol-3-phosphate acyltransferase esterifies an acyl-group to the sn-1 position of sn-glycerol 3-phosphate to form 1-acyl-sn-glycerol 3-phosphate (lysophosphatidic acid or LPA). Third, the enzyme 1-acyl-sn-glycerol-3-phosphate acyltransferase converts LPA into phosphatidic acid (PA or 1,2-diacyl-sn-glycerol 3-phosphate) by esterifying an acyl-group to the sn-2 position of the glycerol backbone. PA is then transferred to the inner mitochondrial membrane to continue cardiolipin synthesis. Fourth, magnesium-dependent phosphatidate cytidylyltransferase catalyzes the conversion of PA into CDP-diacylglycerol. Fifth, CDP-diacylglycerol--glycerol-3-phosphate 3-phosphatidyltransferase synthesizes phosphatidylglycerophosphate (PGP). Sixth, phosphatidylglycerophosphatase and protein-tyrosine phosphatase dephosphorylates PGP to form phosphatidylglycerol (PG). Last, cardiolipin synthase catalyzes the synthesis of cardiolipin by transferring a phosphatidyl group from a second CDP-diacylglycerol to PG. It requires a divalent metal cation cofactor.

## Reactions
1. NADH + Dihydroxyacetone phosphate + Hydrogen Ion => NAD + Glycerol 3-phosphate; catalyst: Glycerol-3-phosphate dehydrogenase [NAD(+)], cytoplasmic (Gpd1)
2. Clupanodonoyl-CoA + Glycerol 3-phosphate => Coenzyme A + LPA(22:5(7Z,10Z,13Z,16Z,19Z)/0:0); catalyst: Glycerol-3-phosphate acyltransferase 1, mitochondrial (Gpam)
3. Oleoyl-CoA + LPA(22:5(7Z,10Z,13Z,16Z,19Z)/0:0) => Coenzyme A + PA(22:5(7Z,10Z,13Z,16Z,19Z)/18:1(9Z)); catalyst: 1-acyl-sn-glycerol-3-phosphate acyltransferase epsilon (Agpat5)
4. Transport: PA(22:5(7Z,10Z,13Z,16Z,19Z)/18:1(9Z)) [Mitochondrial Outer Membrane] => PA(22:5(7Z,10Z,13Z,16Z,19Z)/18:1(9Z)) [Mitochondrial Inner Membrane]
5. PA(22:5(7Z,10Z,13Z,16Z,19Z)/18:1(9Z)) + Cytidine triphosphate => CDP-DG(22:5(7Z,10Z,13Z,16Z,19Z)/18:1(9Z)) + Pyrophosphate; catalyst: Phosphatidate cytidylyltransferase 2 (Cds2); EC 2.7.7.41
6. CDP-DG(22:5(7Z,10Z,13Z,16Z,19Z)/18:1(9Z)) + Glycerol 3-phosphate => Cytidine monophosphate + PGP(22:5(7Z,10Z,13Z,16Z,19Z)/18:1(9Z)); catalyst: CDP-diacylglycerol--glycerol-3-phosphate 3-phosphatidyltransferase, mitochondrial (Pgs1); EC 2.7.8.5
7. Water + PGP(22:5(7Z,10Z,13Z,16Z,19Z)/18:1(9Z)) => PG(22:5(7Z,10Z,13Z,16Z,19Z)/18:1(9Z)) + Phosphate; catalyst: Phosphatidylglycerophosphatase and protein-tyrosine phosphatase 1 (Ptpmt1)
8. CDP-DG(22:5(7Z,10Z,13Z,16Z,19Z)/18:1(9Z)) + PG(22:5(7Z,10Z,13Z,16Z,19Z)/18:1(9Z)) => Cytidine monophosphate + CL(22:5(7Z,10Z,13Z,16Z,19Z)/18:1(9Z)/22:5(7Z,10Z,13Z,16Z,19Z)/18:1(9Z)); catalyst: Cardiolipin synthase (CMP-forming) (Crls1)

## Linked pathways
Glycolysis via Dihydroxyacetone phosphate

## Proteins
Glycerol-3-phosphate acyltransferase 1, mitochondrial (Gpam, Q61586); Phosphatidylglycerophosphatase and protein-tyrosine phosphatase 1 (Ptpmt1, Q66GT5); CDP-diacylglycerol--glycerol-3-phosphate 3-phosphatidyltransferase, mitochondrial (Pgs1, Q8BHF7); Phosphatidate cytidylyltransferase 2 (Cds2, Q99L43); 1-acyl-sn-glycerol-3-phosphate acyltransferase epsilon (Agpat5, Q9D1E8); Cardiolipin synthase (CMP-forming) (Crls1, Q80ZM8); Glycerol-3-phosphate dehydrogenase [NAD(+)], cytoplasmic (Gpd1, P13707)

## Metabolites
CDP-DG(22:5(7Z,10Z,13Z,16Z,19Z)/18:1(9Z)); CL(22:5(7Z,10Z,13Z,16Z,19Z)/18:1(9Z)/22:5(7Z,10Z,13Z,16Z,19Z)/18:1(9Z)); Clupanodonoyl-CoA; Coenzyme A; Cytidine monophosphate; Cytidine triphosphate; Dihydroxyacetone phosphate; Glycerol 3-phosphate; Hydrogen Ion; LPA(22:5(7Z,10Z,13Z,16Z,19Z)/0:0); NAD; NADH; Oleoyl-CoA; PA(22:5(7Z,10Z,13Z,16Z,19Z)/18:1(9Z)); PG(22:5(7Z,10Z,13Z,16Z,19Z)/18:1(9Z)); PGP(22:5(7Z,10Z,13Z,16Z,19Z)/18:1(9Z)); Phosphate; Pyrophosphate; Water